One subsystem of GCF_964251295.1 (pascalaldo/bigg_models_data), a genome-scale metabolic model of an organism or community that the file does not name: 8 reactions and 17 genes.
The model file names no subsystems; reactions are grouped by the subsystem or pathway that their identifiers have in BiGG, VMH, KEGG or MetaCyc, so a group may be only a fragment of its pathway.

- ADP [cytosol] + 4 H+ [periplasm] + Phosphate [cytosol] <=> ATP [cytosol] + H2O [cytosol] + 3 H+ [cytosol]. ATP synthase (four protons for one ATP) (periplasm) (EC 3.6.3.14), encoded by CLOINNGCF_964251295_12285 or (CLOINNGCF_964251295_12285 and CLOINNGCF_964251295_12290).
- ATP [cytosol] + Calcium [extracellular space] + H2O [cytosol] => ADP [cytosol] + Calcium [cytosol] + H+ [cytosol] + Phosphate [cytosol]. Calcium transport via ABC system (EC 3.6.3.8), encoded by CLOINNGCF_964251295_04315 or CLOINNGCF_964251295_16145.
- 2 H+ [cytosol] + Nitrate [cytosol] + Ubiquinol-8 [cytosol] => H2O [cytosol] + 2 H+ [extracellular space] + Nitrite [cytosol] + Ubiquinone-8 [cytosol]. Nitrate reductase (Ubiquinol-8), no gene assigned.
- 5 H+ + 3 NADH + Nitrite => 2 H2O + 3 NAD+ + Ammonium in the cytosol. Nitrite Reductase (NADH) (EC 1.7.1.15, 1.7.1.4), encoded by CLOINNGCF_964251295_13945 or CLOINNGCF_964251295_15595.
- 2 O2 + Ubiquinol-8 => 2 H+ + 2 Superoxide anion + Ubiquinone-8 in the cytosol. Quinol monooxygenase (Ubiquinol-8), no gene assigned.
- H+ + NADPH + Oxidized thioredoxin => NADP+ + Reduced thioredoxin in the cytosol. Thioredoxin reductase (NADPH) (EC 1.6.4.5, 1.8.1.9), encoded by CLOINNGCF_964251295_01745 or CLOINNGCF_964251295_04495 or CLOINNGCF_964251295_04700 or CLOINNGCF_964251295_10185 or CLOINNGCF_964251295_10190 or CLOINNGCF_964251295_14530 or CLOINNGCF_964251295_16555 or CLOINNGCF_964251295_20645 or CLOINNGCF_964251295_20650.
- 2 H+ [cytosol] + Menaquinol 8 [cytosol] + 0.5 O2 [cytosol] => H2O [cytosol] + 2 H+ [periplasm] + Menaquinone 8 [cytosol]. Cytochrome oxidase bd (menaquinol-8: 2 protons) (periplasm), encoded by CLOINNGCF_964251295_12530.
- H+ + Menaquinone 8 + NADPH => Menaquinol 8 + NADP+ in the cytosol. NADPH Quinone Reductase (Menaquinone-8), encoded by CLOINNGCF_964251295_02420.

Genes: CLOINNGCF_964251295_12285, CLOINNGCF_964251295_12290, CLOINNGCF_964251295_04315, CLOINNGCF_964251295_16145, CLOINNGCF_964251295_12530, CLOINNGCF_964251295_02420, CLOINNGCF_964251295_13945, CLOINNGCF_964251295_15595, CLOINNGCF_964251295_01745, CLOINNGCF_964251295_04495, CLOINNGCF_964251295_04700, CLOINNGCF_964251295_10185, CLOINNGCF_964251295_10190, CLOINNGCF_964251295_14530, CLOINNGCF_964251295_16555, CLOINNGCF_964251295_20645, CLOINNGCF_964251295_20650

Subsystem: Oxidative Phosphorylation